beta-Alanine metabolism - Dokdonia sp. MED134
KEGG pathway dok00410
Organism: Dokdonia sp. MED134 (Prokaryotes > Bacteria > Bacteroidota > Dokdonia)
The steps and any description are KEGG's general ones. This genome's genes are matched to them by orthology.
Class: Metabolism > Metabolism of other amino acids

## Reactions
  beta-Alanine => Pantothenate. ATP + (R)-Pantoate + beta-Alanine <=> AMP + Diphosphate + Pantothenate (R02473, EC 6.3.2.1). Catalysed by pantoate--beta-alanine ligase: panC (MED134_08081).
  L-Aspartate => beta-Alanine. L-Aspartate <=> beta-Alanine + CO2 (R00489, EC 4.1.1.11). Catalysed by aspartate 1-decarboxylase: panD (MED134_08086).
  3-Aminopropanal => beta-Alanine. 3-Aminopropanal + NAD+ + H2O <=> beta-Alanine + NADH + H+ (R00904, EC 1.2.1.3). Catalysed by aldehyde dehydrogenase (NAD+): MED134_02560.
  4-Aminobutyraldehyde => 4-Aminobutanoate. 4-Aminobutyraldehyde + NAD+ + H2O <=> 4-Aminobutanoate + NADH + H+ (R02549, EC 1.2.1.3). Catalysed by aldehyde dehydrogenase (NAD+): MED134_02560.
